Transport in an organism or community that the file does not name (part 2 of 2)
Subsystem of SRR9219846.asm1 (Gibbons-Lab/2021_microbiome_course_data), a genome-scale metabolic model of an organism or community that the file does not name. It holds 228 reactions and 260 genes.
The model file names no subsystems; reactions are grouped by the subsystem or pathway that their identifiers have in BiGG, VMH, KEGG or MetaCyc, so a group may be only a fragment of its pathway.

117. Lipoate transport via proton symport
   H+ [extracellular space] + Lipoate [extracellular space] → H+ [cytosol] + Lipoate [cytosol]
   Genes: k141_185_26

118. Laminoribiose transport via ABC-transporter
   ATP [cytosol] + H2O [cytosol] + Laminaribiose [extracellular space] → ADP [cytosol] + H+ [cytosol] + Laminaribiose [cytosol] + Phosphate [cytosol]
   Genes: (k141_113_6 and k141_255_44) or (k141_253_10 and k141_253_8 and k141_253_9)

119. Tripeptide transport
   ATP [cytosol] + H2O [cytosol] + Lysine-glutamine-glycine tripeptide [extracellular space] → ADP [cytosol] + H+ [cytosol] + Lysine-glutamine-glycine tripeptide [cytosol] + Phosphate [cytosol]
   Genes: k141_258_61

120. L lysine transport out via proton antiport reversible
   H+ [extracellular space] + L-Lysine [cytosol] → H+ [cytosol] + L-Lysine [extracellular space]
   Genes: k141_146_1 or k141_99_56

121. MALTHPabc
   ATP [cytosol] + H2O [cytosol] + Maltoheptaose [extracellular space] → ADP [cytosol] + H+ [cytosol] + Maltoheptaose [cytosol] + Phosphate [cytosol]
   Genes: k141_253_8 and k141_255_64

122. Maltohexaose transport via ABC system
   ATP [cytosol] + H2O [cytosol] + Maltohexaose [extracellular space] → ADP [cytosol] + H+ [cytosol] + Maltohexaose [cytosol] + Phosphate [cytosol]
   Genes: k141_253_8 and k141_253_9 and k141_255_64

123. Maltotriose transport via ABC system, EC 3.6.3
   ATP [cytosol] + H2O [cytosol] + Maltotriose [extracellular space] → ADP [cytosol] + H+ [cytosol] + Maltotriose [cytosol] + Phosphate [cytosol]
   Genes: (k141_253_10 and k141_253_8) or (k141_253_10 and k141_253_8 and k141_253_9) or (k141_253_8 and k141_253_9 and k141_255_64)

124. Maltose transport via ABC system, EC 3.6.3.19
   ATP [cytosol] + H2O [cytosol] + Maltose [extracellular space] → ADP [cytosol] + H+ [cytosol] + Maltose [cytosol] + Phosphate [cytosol]
   Genes: k141_253_8 or k141_255_64 or k141_85_109 or (k141_253_10 and k141_253_8) or (k141_253_8 and k141_253_9) or (k141_253_8 and k141_255_64) or (k141_253_9 and k141_85_109) or (k141_253_10 and k141_253_8 and k141_253_9) or (k141_253_8 and k141_85_108 and k141_85_110)

125. Maltose transport via PEP:Pyr PTS
   Maltose [extracellular space] + Phosphoenolpyruvate [cytosol] → Maltose 6'-phosphate [cytosol] + Pyruvate [cytosol]
   Genes: (k141_254_3 and k141_288_14) or (k141_288_15 and k141_90_39) or (k141_251_43 and k141_258_75 and k141_288_14)

126. L malate reversible transport via proton symport
   H+ [extracellular space] + L-Malate [extracellular space] → H+ [cytosol] + L-Malate [cytosol]
   Genes: k141_133_10 or k141_293_8 or k141_37_63

127. Namalate symporter
   L-Malate [extracellular space] + Sodium [extracellular space] → L-Malate [cytosol] + Sodium [cytosol]
   Genes: k141_133_10

128. Na+/malate symporter
   L-Malate [extracellular space] + Sodium [extracellular space] → L-Malate [periplasm] + Sodium [periplasm]
   Genes: k141_280_111

129. D-mannose transport via PEP:Pyr PTS
   D-Mannose [extracellular space] + Phosphoenolpyruvate [cytosol] → D-Mannose 6-phosphate [cytosol] + Pyruvate [cytosol]
   Genes: (k141_133_125 and k141_288_14) or (k141_133_126 and k141_288_14) or (k141_133_127 and k141_219_36) or (k141_133_127 and k141_288_14) or (k141_170_23 and k141_288_14) or (k141_219_38 and k141_28_37) or (k141_230_55 and k141_241_3) or (k141_155_11 and k141_230_55 and k141_279_19) or (k141_170_23 and k141_251_43 and k141_288_14) or (k141_28_37 and k141_28_38 and k141_28_39) or (k141_133_125 and k141_133_127 and k141_219_36 and k141_26_3) or (k141_219_35 and k141_26_2 and k141_28_38 and k141_28_39)

130. Melibiose transport via ABC system (import)
   ATP [cytosol] + H2O [cytosol] + Melibiose [extracellular space] → ADP [cytosol] + H+ [cytosol] + Melibiose [cytosol] + Phosphate [cytosol]
   Genes: k141_253_10 and k141_253_8 and k141_253_9

131. D-methionine transport via ABC system
   ATP [cytosol] + H2O [cytosol] + D-Methionine [extracellular space] → ADP [cytosol] + H+ [cytosol] + D-Methionine [cytosol] + Phosphate [cytosol]
   Genes: (k141_9_14 and k141_9_15) or (k141_226_6 and k141_9_14 and k141_9_15) or (k141_270_14 and k141_270_15 and k141_277_24) or (k141_9_13 and k141_9_14 and k141_9_15)

132. L-Methionine S-oxide transport via ABC system
   ATP [cytosol] + H2O [cytosol] + L-Methionine Sulfoxide [extracellular space] → ADP [cytosol] + H+ [cytosol] + L-Methionine Sulfoxide [cytosol] + Phosphate [cytosol]
   Genes: k141_9_14 or (k141_9_13 and k141_9_14)

133. L-Methionine R-oxide transport via ABC system
   ATP [cytosol] + H2O [cytosol] + L-methionine-R-sulfoxide [extracellular space] → ADP [cytosol] + H+ [cytosol] + L-methionine-R-sulfoxide [cytosol] + Phosphate [cytosol]
   Genes: k141_9_14 or (k141_9_13 and k141_9_14)

134. L methionine R oxide transport via ABC system
   ATP [cytosol] + H2O [cytosol] + L methionine R oxide [extracellular space] → ADP [cytosol] + H+ [cytosol] + L methionine R oxide [cytosol] + Phosphate [cytosol]
   Genes: (k141_270_14 and k141_270_15 and k141_277_24) or (k141_9_13 and k141_9_14 and k141_9_15)

135. L methionine S oxide transport via ABC system
   ATP [cytosol] + H2O [cytosol] + L Methionine S oxide [extracellular space] → ADP [cytosol] + H+ [cytosol] + L Methionine S oxide [cytosol] + Phosphate [cytosol]
   Genes: (k141_270_14 and k141_270_15 and k141_277_24) or (k141_9_13 and k141_9_14 and k141_9_15)

136. L-methionine transport via ABC system
   ATP [cytosol] + H2O [cytosol] + L-Methionine [extracellular space] → ADP [cytosol] + H+ [cytosol] + L-Methionine [cytosol] + Phosphate [cytosol]
   Genes: k141_251_176 or k141_270_14 or k141_270_15 or k141_280_73 or k141_9_14 or (k141_9_13 and k141_9_14) or (k141_9_14 and k141_9_15) or (k141_226_6 and k141_9_14 and k141_9_15) or (k141_270_14 and k141_270_15 and k141_277_24) or (k141_9_13 and k141_9_14 and k141_9_15)

137. Mannitol transport via PEP:Pyr PTS
   D-Mannitol [extracellular space] + Phosphoenolpyruvate [cytosol] → D-Mannitol 1-phosphate [cytosol] + Pyruvate [cytosol]
   Genes: (k141_244_5 and k141_288_14) or (k141_244_5 and k141_85_164) or (k141_116_2 and k141_244_5 and k141_288_14 and k141_85_164)

138. Methanesulfonate transport via ABC system
   ATP [cytosol] + H2O [cytosol] + Methanesulfonate [extracellular space] → ADP [cytosol] + H+ [cytosol] + Methanesulfonate [cytosol] + Phosphate [cytosol]
   Genes: k141_20_26 and k141_224_21

139. NADH: quinone oxidoreductas, NQR-type
   4 H+ [cytosol] + Sodium [cytosol] + NADH [cytosol] + Ubiquinone-8 [cytosol] → 3 H+ [periplasm] + Sodium [periplasm] + NAD+ [cytosol] + Ubiquinol-8 [cytosol]
   Genes: k141_258_64

140. Sodium proton antiporter (H:NA is 2)
   2 H+ [extracellular space] + Sodium [cytosol] → 2 H+ [cytosol] + Sodium [extracellular space]
   Genes: k141_277_56 or k141_85_13 or (k141_277_28 and k141_85_13)

141. Nitrate transport in via proton symport
   H+ [extracellular space] + Nitrate [extracellular space] → H+ [cytosol] + Nitrate [cytosol]
   Genes: k141_34_9 or k141_96_9

142. Octadecanoate transport via proton symport
   H+ [periplasm] + Octadecanoate (n-C18:0) [periplasm] → H+ [cytosol] + Octadecanoate (n-C18:0) [cytosol]
   Genes: k141_139_14

143. Octadecenoate transport via proton symport
   H+ [periplasm] + Octadecenoate (n-C18:1) [periplasm] → H+ [cytosol] + Octadecenoate (n-C18:1) [cytosol]
   Genes: k141_139_14

144. L phenylalanine reversible transport via proton symport
   H+ [extracellular space] + L-Phenylalanine [extracellular space] → H+ [cytosol] + L-Phenylalanine [cytosol]
   Genes: k141_25_12 or k141_295_2

145. PIMEtr
   Pimelate [extracellular space] → Pimelate [cytosol]

146. Phosphate transport via ABC system, EC 3.6.3.27
   ATP [cytosol] + H2O [cytosol] + Phosphate [extracellular space] → ADP [cytosol] + H+ [cytosol] + 2 Phosphate [cytosol]
   Genes: k141_121_2 or k141_212_24 or k141_212_25 or k141_212_26 or k141_85_85 or (k141_212_24 and k141_212_26) or (k141_212_25 and k141_212_26) or (k141_212_26 and k141_280_72) or (k141_212_24 and k141_212_25 and k141_212_26) or (k141_212_24 and k141_212_26 and k141_85_86) or (k141_212_26 and k141_85_85 and k141_85_86)

147. Phosphate transport in/out via three Na+ symporter
   3 Sodium [extracellular space] + Phosphate [extracellular space] → 3 Sodium [cytosol] + Phosphate [cytosol]
   Genes: k141_276_2

148. Diphosphate transport in via ABC system
   ATP [cytosol] + H2O [cytosol] + Diphosphate [extracellular space] → ADP [cytosol] + H+ [cytosol] + Phosphate [cytosol] + Diphosphate [cytosol]
   Genes: k141_212_26 and k141_85_85 and k141_85_86

149. Diphosphate transporter,
   H+ [extracellular space] + Diphosphate [extracellular space] → H+ [cytosol] + Diphosphate [cytosol]
   Genes: k141_121_2

150. Tripeptide Opp3 transport
   ATP [cytosol] + H2O [cytosol] + Proline-histidine-glutamine tripeptide [extracellular space] → ADP [cytosol] + H+ [cytosol] + Phosphate [cytosol] + Proline-histidine-glutamine tripeptide [cytosol]
   Genes: k141_113_6 and k141_113_7 and k141_113_8 and k141_113_9 and k141_280_50

151. L-proline transport via ABC system
   ATP [cytosol] + H2O [cytosol] + L-Proline [extracellular space] → ADP [cytosol] + H+ [cytosol] + Phosphate [cytosol] + L-Proline [cytosol]
   Genes: k141_251_176 or k141_270_14 or k141_270_15 or k141_280_73 or k141_59_16 or k141_89_10 or (k141_47_22 and k141_47_23) or (k141_89_10 and k141_89_11)

152. Putrescine transport via ABC system, EC 3.6.3.31
   ATP [cytosol] + H2O [cytosol] + Putrescine [extracellular space] → ADP [cytosol] + H+ [cytosol] + Phosphate [cytosol] + Putrescine [cytosol]
   Genes: k141_251_18 or k141_280_22 or k141_4_30 or (k141_251_18 and k141_251_20 and k141_251_21) or (k141_251_18 and k141_251_19 and k141_251_20 and k141_280_23) or (k141_251_18 and k141_251_20 and k141_251_21 and k141_280_21) or (k141_251_21 and k141_280_20 and k141_280_21 and k141_280_22)

153. Agmatine/putrescine antiporter (periplasm)
   Agmatine [periplasm] + Putrescine [cytosol] ⇌ Agmatine [cytosol] + Putrescine [periplasm]
   Genes: k141_186_6

154. Riboflavin transport in via proton symport
   H+ [extracellular space] + Riboflavin C17H20N4O6 [extracellular space] → H+ [cytosol] + Riboflavin C17H20N4O6 [cytosol]
   Genes: k141_235_9

155. L-rhamnose transport (ATP-dependent)
   ATP [cytosol] + H2O [cytosol] + L-Rhamnose [extracellular space] → ADP [cytosol] + H+ [cytosol] + Phosphate [cytosol] + L-Rhamnose [cytosol]
   Genes: k141_113_8 and k141_187_3 and k141_187_4

156. Salicin transport via PEP:Pyr PTS
   Phosphoenolpyruvate [cytosol] + Salicin [extracellular space] → Pyruvate [cytosol] + Salicin 6-phosphate [cytosol]
   Genes: k141_288_14 or (k141_288_14 and k141_47_55)

157. Tripeptide transport
   ATP [cytosol] + H2O [cytosol] + Serine-glutamine-glycine tripeptide [extracellular space] → ADP [cytosol] + H+ [cytosol] + Phosphate [cytosol] + Serine-glutamine-glycine tripeptide [cytosol]
   Genes: k141_258_61 or (k141_113_6 and k141_113_7 and k141_113_8 and k141_113_9 and k141_280_50)

158. L-serine transport via ABC system (periplasm)
   ATP [cytosol] + H2O [cytosol] + L-Serine [periplasm] → ADP [cytosol] + H+ [cytosol] + Phosphate [cytosol] + L-Serine [cytosol]
   Genes: k141_85_113 and k141_85_114 and k141_85_115

159. L serine reversible transport via proton symport
   H+ [extracellular space] + L-Serine [extracellular space] → H+ [cytosol] + L-Serine [cytosol]
   Genes: k141_213_24 or k141_25_12 or k141_90_18 or k141_99_31

160. SKMt2
   H+ [extracellular space] + Shikimate [extracellular space] → H+ [cytosol] + Shikimate [cytosol]
   Genes: k141_293_3

161. Siderophore Mediated Iron Acquisition: Staphyloferrin A transport via ABC
   ATP [cytosol] + H2O [cytosol] + Iron bound extracellular staphyloferrin B [extracellular space] → ADP [cytosol] + Fe2+ [cytosol] + H+ [cytosol] + Phosphate [cytosol] + Staphyloferrin B [cytosol]
   Genes: k141_222_38 and k141_222_40 and k141_98_50

162. STFRNBt
   Staphyloferrin B [cytosol] → Staphyloferrin B [extracellular space]

163. Siderophore Mediated Iron Acquisition: Staphyloferrin B transport via ABC
   ATP [cytosol] + H2O [cytosol] + Iron bound extracellular staphyloferrin A [extracellular space] → ADP [cytosol] + Fe2+ [cytosol] + H+ [cytosol] + Phosphate [cytosol] + Staphyloferrin A [cytosol]
   Genes: k141_222_40 and k141_80_4 and k141_80_5 and k141_80_6

164. Siderophore Mediated Iron Acquisition: Staphyloferrin A export
   ATP [cytosol] + H2O [cytosol] + Staphyloferrin A [cytosol] → ADP [cytosol] + H+ [cytosol] + Phosphate [cytosol] + Staphyloferrin A [extracellular space]
   Genes: k141_222_38 and k141_222_40 and k141_98_50

165. Sulfate transport in via proton symport
   H+ [extracellular space] + Sulfate [extracellular space] → H+ [cytosol] + Sulfate [cytosol]
   Genes: k141_73_11

166. Spermidine transport via ABC system, EC 3.6.3.31
   ATP [cytosol] + H2O [cytosol] + Spermidine [extracellular space] → ADP [cytosol] + H+ [cytosol] + Phosphate [cytosol] + Spermidine [cytosol]
   Genes: k141_251_18 or k141_251_20 or (k141_251_18 and k141_251_20 and k141_251_21) or (k141_251_18 and k141_251_19 and k141_251_20 and k141_280_23) or (k141_251_18 and k141_251_20 and k141_251_21 and k141_280_21) or (k141_251_21 and k141_280_20 and k141_280_21 and k141_280_22)

167. Sucrose ABC transporter (periplasm)
   ATP [cytosol] + H2O [cytosol] + Sucrose [periplasm] → ADP [cytosol] + H+ [cytosol] + Phosphate [cytosol] + Sucrose [cytosol]
   Genes: k141_253_9 and k141_255_64

168. Sucrose transport via PEP:Pyr PTS
   Phosphoenolpyruvate [cytosol] + Sucrose [extracellular space] → Pyruvate [cytosol] + Sucrose 6-phosphate [cytosol]
   Genes: k141_216_11 or k141_288_14 or (k141_216_11 and k141_288_14) or (k141_288_14 and k141_288_26)

169. Sulfoacetate transport via ABC system
   ATP [cytosol] + H2O [cytosol] + Sulfoacetate [extracellular space] → ADP [cytosol] + H+ [cytosol] + Phosphate [cytosol] + Sulfoacetate [cytosol]
   Genes: k141_20_26 and k141_224_21

170. Sulfate transport via ABC system, EC 3.6.3.25
   ATP [cytosol] + H2O [cytosol] + Sulfate [extracellular space] → ADP [cytosol] + H+ [cytosol] + Phosphate [cytosol] + Sulfate [cytosol]
   Genes: k141_288_19 or (k141_280_117 and k141_280_118) or (k141_280_117 and k141_288_20) or (k141_280_118 and k141_295_45) or (k141_288_20 and k141_295_45) or (k141_230_19 and k141_288_19 and k141_288_20 and k141_288_21)

171. Sulfur diffusion
   Sulfur [extracellular space] ⇌ Sulfur [cytosol]
   Genes: none (spontaneous)

172. Taurine transport via ABC system, EC 3.6.3.36
   ATP [cytosol] + H2O [cytosol] + Taurine [extracellular space] → ADP [cytosol] + H+ [cytosol] + Phosphate [cytosol] + Taurine [cytosol]
   Genes: k141_224_20 or k141_224_21 or k141_224_22 or (k141_20_26 and k141_224_21) or (k141_20_25 and k141_20_26 and k141_20_28)

173. Thymidine transport in via proton symport
   H+ [extracellular space] + Thymidine [extracellular space] → H+ [cytosol] + Thymidine [cytosol]
   Genes: k141_155_18 or k141_170_26 or k141_213_29

174. Thiamine transport via ABC system
   ATP [cytosol] + H2O [cytosol] + Thiamin [extracellular space] → ADP [cytosol] + H+ [cytosol] + Phosphate [cytosol] + Thiamin [cytosol]
   Genes: k141_280_62

175. L threonine reversible transport via proton symport
   H+ [extracellular space] + L-Threonine [extracellular space] → H+ [cytosol] + L-Threonine [cytosol]
   Genes: k141_25_12

176. Trehalose  transport via ABC system
   ATP [cytosol] + H2O [cytosol] + Trehalose [extracellular space] → ADP [cytosol] + H+ [cytosol] + Phosphate [cytosol] + Trehalose [cytosol]
   Genes: (k141_253_10 and k141_253_8) or (k141_253_8 and k141_255_64)

177. Trehalose transport via PEP:Pyr PTS, EC 2.7.1.69
   Phosphoenolpyruvate [cytosol] + Trehalose [extracellular space] → Pyruvate [cytosol] + Alpha,alpha'-Trehalose 6-phosphate [cytosol]
   Genes: (k141_216_11 and k141_288_14) or (k141_251_43 and k141_258_75) or (k141_288_14 and k141_47_55)

178. L tryptophan reversible transport via proton symport
   H+ [extracellular space] + L-Tryptophan [extracellular space] → H+ [cytosol] + L-Tryptophan [cytosol]
   Genes: k141_25_12 or k141_295_2

179. Thiosulfate permease
   H+ [extracellular space] + Thiosulfate [extracellular space] → H+ [cytosol] + Thiosulfate [cytosol]
   Genes: k141_215_78

180. Thiosulfate transport via ABC system, EC 3.6.3.25
   ATP [cytosol] + H2O [cytosol] + Thiosulfate [extracellular space] → ADP [cytosol] + H+ [cytosol] + Phosphate [cytosol] + Thiosulfate [cytosol]
   Genes: (k141_280_117 and k141_280_118) or (k141_280_117 and k141_288_20) or (k141_280_118 and k141_295_45) or (k141_288_20 and k141_295_45) or (k141_230_19 and k141_288_19 and k141_288_20 and k141_288_21)

181. Tetradecanoate transport via proton symport
   H+ [periplasm] + Tetradecanoate (n-C14:0) [periplasm] → H+ [cytosol] + Tetradecanoate (n-C14:0) [cytosol]
   Genes: k141_139_13

182. Tetracyline/H+ Antiport
   H+ [extracellular space] + Tetracycline [cytosol] → H+ [cytosol] + Tetracycline [extracellular space]
   Genes: k141_251_92

183. L tyrosine reversible transport via proton symport
   H+ [extracellular space] + L-Tyrosine [extracellular space] → H+ [cytosol] + L-Tyrosine [cytosol]
   Genes: k141_25_12 or k141_295_2

184. Urate permease
   H+ [extracellular space] + Urate [extracellular space] → H+ [cytosol] + Urate [cytosol]
   Genes: k141_116_11

185. Uracil transport in via proton symport
   H+ [extracellular space] + Uracil [extracellular space] → H+ [cytosol] + Uracil [cytosol]
   Genes: k141_116_11 or k141_251_128 or k141_59_30 or k141_96_4

186. L-valine transport via ABC system
   ATP [cytosol] + H2O [cytosol] + L-Valine [extracellular space] → ADP [cytosol] + H+ [cytosol] + Phosphate [cytosol] + L-Valine [cytosol]
   Genes: k141_251_176 or k141_270_14 or k141_270_15 or k141_280_73 or (k141_85_113 and k141_85_114 and k141_85_115 and k141_85_116)

187. L valine reversible transport via proton symport
   H+ [extracellular space] + L-Valine [extracellular space] → H+ [cytosol] + L-Valine [cytosol]
   Genes: k141_6_15

188. Xanthine transport in via proton symport
   H+ [extracellular space] + Xanthine [extracellular space] → H+ [cytosol] + Xanthine [cytosol]
   Genes: k141_116_11 or k141_146_38 or k141_251_128 or k141_96_4

189. Xylotriose ABC transport
   ATP [cytosol] + H2O [cytosol] + Xylotriose [extracellular space] → ADP [cytosol] + H+ [cytosol] + Phosphate [cytosol] + Xylotriose [cytosol]
   Genes: k141_255_44

190. Oligo-xylan ABC transport
   ATP [cytosol] + H2O [cytosol] + Xylan (4 backbone units, 1 glcur side chain) [extracellular space] → ADP [cytosol] + H+ [cytosol] + Phosphate [cytosol] + Xylan (4 backbone units, 1 glcur side chain) [cytosol]
   Genes: k141_255_44 or (k141_113_8 and k141_113_9 and k141_170_11 and k141_187_3 and k141_187_8)

191. Xylobiose ABC transport
   ATP [cytosol] + H2O [cytosol] + Xylobiose [extracellular space] → ADP [cytosol] + H+ [cytosol] + Phosphate [cytosol] + Xylobiose [cytosol]
   Genes: k141_255_44

192. D-xylose transport via ABC system
   ATP [cytosol] + H2O [cytosol] + D-Xylose [extracellular space] → ADP [cytosol] + H+ [cytosol] + Phosphate [cytosol] + D-Xylose [cytosol]
   Genes: k141_255_44 or (k141_130_16 and k141_74_3) or (k141_113_8 and k141_113_9 and k141_170_11 and k141_187_3 and k141_187_8)

193. D-xylose transport in via proton symport
   H+ [extracellular space] + D-Xylose [extracellular space] → H+ [cytosol] + D-Xylose [cytosol]
   Genes: k141_28_30 or k141_90_66

194. Facilitated diffusion
   Folate [extracellular space] → Folate [cytosol]
   Genes: k141_235_9

195. Acetoin transport via ABC system
   R Acetoin [extracellular space] + ATP [cytosol] + H2O [cytosol] → R Acetoin [cytosol] + ADP [cytosol] + H+ [cytosol] + Phosphate [cytosol]
   Genes: k141_251_27 or (k141_227_5 and k141_280_87)

196. Acetoin efflux  via ABC system
   R Acetoin [cytosol] + ATP [cytosol] + H2O [cytosol] → R Acetoin [extracellular space] + ADP [cytosol] + H+ [cytosol] + Phosphate [cytosol]
   Genes: k141_227_5 and k141_280_87

197. Arginineornithine antiporter
   L-Arginine [extracellular space] + L Ornithine [cytosol] ⇌ L-Arginine [cytosol] + L Ornithine [extracellular space]
   Genes: k141_165_7

198. Ornithine transport in via proton symport
   H+ [extracellular space] + L Ornithine [extracellular space] → H+ [cytosol] + L Ornithine [cytosol]
   Genes: k141_165_7

199. Cadminum transport out via antiport
   Cadmium [cytosol] + H+ [extracellular space] + Potassium [extracellular space] → Cadmium [extracellular space] + H+ [cytosol] + Potassium [cytosol]
   Genes: k141_280_130

200. Potassium transport via uniport (facilitated diffusion)
   Potassium [extracellular space] ⇌ Potassium [cytosol]
   Genes: k141_113_13

201. NAKtr
   Potassium [cytosol] + Sodium [extracellular space] → Potassium [extracellular space] + Sodium [cytosol]
   Genes: k141_19_2

202. Potassium ABC transporter, EC 3.6.3.10, 3.6.3.12
   ATP [cytosol] + H2O [cytosol] + Potassium [extracellular space] → ADP [cytosol] + H+ [cytosol] + Potassium [cytosol] + Phosphate [cytosol]
   Genes: k141_238_49 or k141_238_50 or (k141_238_49 and k141_238_50) or (k141_238_48 and k141_238_49 and k141_238_50)

203. Ammonium transport out via K+ antiport
   Potassium [cytosol] + Ammonium [extracellular space] → Potassium [extracellular space] + Ammonium [cytosol]
   Genes: k141_66_8

204. Zinc transport out via antiport
   H+ [extracellular space] + Potassium [extracellular space] + Zinc [cytosol] → H+ [cytosol] + Potassium [cytosol] + Zinc [extracellular space]
   Genes: k141_280_130

205. Zinc transport via ABC system, EC 3.6.3.5
   ATP [cytosol] + H2O [cytosol] + Zinc [extracellular space] → ADP [cytosol] + H+ [cytosol] + Phosphate [cytosol] + Zinc [cytosol]
   Genes: k141_270_67 or k141_291_4 or k141_85_128 or (k141_129_74 and k141_270_67) or (k141_270_66 and k141_270_67) or (k141_270_67 and k141_291_6) or (k141_270_67 and k141_270_68 and k141_291_6) or (k141_72_6 and k141_85_136 and k141_85_137 and k141_85_138 and k141_85_139)

206. Choline transport via ABC system
   ATP [cytosol] + Choline [extracellular space] + H2O [cytosol] → ADP [cytosol] + Choline [cytosol] + H+ [cytosol] + Phosphate [cytosol]
   Genes: k141_89_10 or (k141_89_10 and k141_89_11) or (k141_47_22 and k141_89_10 and k141_89_8)

207. T00114b
   ATP [cytosol] + Choline [cytosol] + H2O [cytosol] → ADP [cytosol] + Choline [extracellular space] + H+ [cytosol] + Phosphate [cytosol]
   Genes: k141_89_10

208. Cobalt (Co+2) transport via diffusion (extracellular to cytoplasm)
   Co2+ [cytosol] ⇌ Co2+ [extracellular space]
   Genes: k141_230_16 or k141_99_50

209. Cobalt transport via ABC system
   ATP [cytosol] + Co2+ [extracellular space] + H2O [cytosol] → ADP [cytosol] + Co2+ [cytosol] + H+ [cytosol] + Phosphate [cytosol]
   Genes: k141_123_22 or k141_280_62 or (k141_235_9 and k141_250_10) or (k141_72_6 and k141_85_136 and k141_85_137 and k141_85_138 and k141_85_139)

210. Copper transport via ABC system, EC 3.6.3.4
   ATP [cytosol] + Copper [extracellular space] + H2O [cytosol] → ADP [cytosol] + Copper [cytosol] + H+ [cytosol] + Phosphate [cytosol]
   Genes: k141_59_1

211. Copper export via ATPase, EC 3.6.3.4
   ATP [cytosol] + Copper [cytosol] + H2O [cytosol] → ADP [cytosol] + Copper [extracellular space] + H+ [cytosol] + Phosphate [cytosol]
   Genes: k141_59_1

212. LACLt2
   L-Lactate [extracellular space] ⇌ L-Lactate [cytosol]
   Genes: k141_116_60

213. L LACt3
   H+ [extracellular space] + L-Lactate [cytosol] → H+ [cytosol] + L-Lactate [extracellular space]
   Genes: k141_34_39

214. Malate HNa lactate antiporter
   2 H+ [extracellular space] + L-Lactate [cytosol] + L-Malate [extracellular space] + Sodium [cytosol] → 2 H+ [cytosol] + L-Lactate [extracellular space] + L-Malate [cytosol] + Sodium [extracellular space]
   Genes: k141_277_28

215. Magnesium transport via ABC system, EC 3.6.3.2
   ATP [cytosol] + H2O [cytosol] + Magnesium [extracellular space] → ADP [cytosol] + H+ [cytosol] + Magnesium [cytosol] + Phosphate [cytosol]
   Genes: k141_216_9

216. Magnesium transport in/out via permease (no H+)
   Magnesium [cytosol] ⇌ Magnesium [extracellular space]
   Genes: k141_127_12 or k141_230_16 or k141_99_50

217. Manganese transport via ABC system, EC 3.6.3.35
   ATP [cytosol] + H2O [cytosol] + Manganese [extracellular space] → ADP [cytosol] + H+ [cytosol] + Manganese [cytosol] + Phosphate [cytosol]
   Genes: k141_270_67 or k141_68_14 or (k141_291_4 and k141_291_5) or (k141_270_67 and k141_291_3 and k141_291_5) or (k141_280_122 and k141_291_3 and k141_291_6)

218. T0034b, EC 3.6.3.35
   ATP [cytosol] + H2O [cytosol] + Manganese [cytosol] → ADP [cytosol] + H+ [cytosol] + Manganese [extracellular space] + Phosphate [cytosol]
   Genes: k141_270_66

219. Manganese transport in via proton symport
   H+ [extracellular space] + Manganese [extracellular space] → H+ [cytosol] + Manganese [cytosol]
   Genes: k141_155_16

220. Mn2t
   2 H+ [extracellular space] + Manganese [cytosol] → 2 H+ [cytosol] + Manganese [extracellular space]
   Genes: k141_155_16

221. Molybdate transport via ABC system, EC 3.6.3.29
   ATP [cytosol] + H2O [cytosol] + Molybdate [extracellular space] → ADP [cytosol] + H+ [cytosol] + Molybdate [cytosol] + Phosphate [cytosol]
   Genes: k141_280_117 or k141_280_118 or (k141_133_18 and k141_280_118) or (k141_280_117 and k141_280_118) or (k141_280_117 and k141_288_20) or (k141_280_118 and k141_280_119) or (k141_280_118 and k141_295_45) or (k141_288_20 and k141_295_45) or (k141_280_117 and k141_280_118 and k141_280_119)

222. T06232b, EC 3.6.3.29
   ATP [cytosol] + H2O [cytosol] + Molybdate [cytosol] → ADP [cytosol] + H+ [cytosol] + Molybdate [extracellular space] + Phosphate [cytosol]
   Genes: k141_133_18 and k141_280_118

223. Nickel transport via ABC system, EC 3.6.3.24
   ATP [cytosol] + H2O [cytosol] + Nickel [extracellular space] → ADP [cytosol] + H+ [cytosol] + Nickel [cytosol] + Phosphate [cytosol]
   Genes: k141_9_15 or (k141_170_11 and k141_255_45 and k141_85_138) or (k141_280_48 and k141_85_136 and k141_85_138 and k141_85_139) or (k141_72_6 and k141_85_136 and k141_85_137 and k141_85_138 and k141_85_139)

224. Nickel transport in/out via permease(noH+)
   Nickel [cytosol] ⇌ Nickel [extracellular space]
   Genes: k141_99_50

225. Nitrite transport in via proton symport, reversible
   H+ [extracellular space] + Nitrite [extracellular space] → H+ [cytosol] + Nitrite [cytosol]
   Genes: k141_34_9 or k141_85_30 or k141_96_9

226. Nitrite transport out via proton antiport
   H+ [extracellular space] + Nitrite [cytosol] → H+ [cytosol] + Nitrite [extracellular space]
   Genes: k141_85_30

227. D-ribose transport via ABC system, EC 3.6.3.17
   ATP [cytosol] + H2O [cytosol] + D-Ribose [extracellular space] → ADP [cytosol] + H+ [cytosol] + Phosphate [cytosol] + D-Ribose [cytosol]
   Genes: k141_85_109 or (k141_253_8 and k141_255_64) or (k141_74_3 and k141_74_4) or (k141_130_16 and k141_187_32 and k141_34_24) or (k141_253_8 and k141_85_108 and k141_85_110) or (k141_74_3 and k141_74_4 and k141_74_5) or (k141_74_2 and k141_74_3 and k141_74_4 and k141_74_5)

228. D ribose transport out via ABC system
   ATP [cytosol] + H2O [cytosol] + D-Ribose [cytosol] → ADP [cytosol] + H+ [cytosol] + Phosphate [cytosol] + D-Ribose [extracellular space]
   Genes: k141_74_2 and k141_74_3 and k141_74_4 and k141_74_5